Organism: Saccharomyces cerevisiae S288C
Source: YMDB

Proteins
Diacylglycerol O-acyltransferase 1 (DGA1, YOR245C, Q08650); Probable 1-acyl-sn-glycerol-3-phosphate acyltransferase (SLC1, YDL052C, P33333); Glycerol-3-phosphate O-acyltransferase 1 (GPT1, YBL011W, P32784); Glycerol-3-phosphate O-acyltransferase 2 (GPT2, YKR067W, P36148); Lysophospholipid acyltransferase (ALE1, YOR175C, Q08548); CTP-dependent diacylglycerol kinase 1 (DGK1, YOR311C, Q12382); Sterol esterase TGL1 (TGL1, YKL140W, P34163); Lipase 2 (TGL2, YDR058C, P54857); Lipase 3 (TGL3, YMR313C, P40308); Lipase 5 (TGL5, YOR081C, Q12043); Lipase 4 (TGL4, YKR089C, P36165); Monoglyceride lipase (YJU3, YKL094W, P28321); Phosphatidic acid phosphohydrolase 1 (PAH1, YMR165C, P32567); Lysophosphatidic acid:oleoyl-CoA acyltransferase 1 (LOA1, YPR139C, Q06508)

Metabolites
Coenzyme A; CDP; Palmitic acid; Glycerol 3-phosphate; Cytidine triphosphate; Glycerol; cerotic acid; hydron; water; phosphate; PA(16:0/16:1(9Z)); DG(10:0/12:0/0:0); LPA(10:0/0:0); MG(10:0/0:0/0:0); PA(10:0/12:0); TG(10:0/10:0/12:0)

Reactions of these enzymes among the pathway's metabolites
1. TG(10:0/10:0/12:0) + water => hydron + Palmitic acid + DG(10:0/12:0/0:0); enzyme: Sterol esterase TGL1 (TGL1), Lipase 2 (TGL2), Lipase 3 (TGL3), Lipase 5 (TGL5), Lipase 4 (TGL4)
2. DG(10:0/12:0/0:0) + Cytidine triphosphate => PA(10:0/12:0) + hydron + CDP; enzyme: CTP-dependent diacylglycerol kinase 1 (DGK1)
3. PA(10:0/12:0) + water => DG(10:0/12:0/0:0) + phosphate; enzyme: Phosphatidic acid phosphohydrolase 1 (PAH1)
4. DG(10:0/12:0/0:0) + water => hydron + Palmitic acid + MG(10:0/0:0/0:0); enzyme: Lipase 3 (TGL3)
5. MG(10:0/0:0/0:0) + water => Palmitic acid + hydron + Glycerol; enzyme: Monoglyceride lipase (YJU3)

Pathway: Triacylglycerol metabolism TG(10:0/10:0/12:0) (PW007575)